Carbon fixation in photosynthetic organisms in an organism or community that the file does not name
Subsystem of bin33.mdl (vicru93/Community-scale-metabolic-modelling-in-AD), a genome-scale metabolic model of an organism or community that the file does not name. It holds 3 reactions and 8 genes.
The model file names no subsystems; reactions are grouped by the subsystem or pathway that their identifiers have in BiGG, VMH, KEGG or MetaCyc, so a group may be only a fragment of its pathway.

1. Sedoheptulose 1,7-bisphosphate D-glyceraldehyde-3-phosphate-lyase (rxn01334_c0), EC 4.1.2.-, 4.1.2.13
   Sedoheptulose 1,7-bisphosphate <-> Glycerone-phosphate + D-Erythrose4-phosphate  (cytosol)
   Genes: bin33.fa_assembly.RAST.CDS.381_mRNA and bin33.fa_assembly.RAST.CDS.2052 and bin33.fa_assembly.RAST.CDS.381 and bin33.fa_assembly.RAST.CDS.2052_mRNA

2. D-Fructose 6-phosphate:D-glyceraldehyde-3-phosphate glycolaldehyde transferase (rxn00785_c0), EC 2.2.1.1
   D-fructose-6-phosphate + Glyceraldehyde3-phosphate <-> D-Xylulose5-phosphate + D-Erythrose4-phosphate  (cytosol)
   Genes: (bin33.fa_assembly.RAST.CDS.1201_mRNA and bin33.fa_assembly.RAST.CDS.1201) or (bin33.fa_assembly.RAST.CDS.119 and bin33.fa_assembly.RAST.CDS.119_mRNA)

3. Sedoheptulose 1,7-bisphosphate 1-phosphohydrolase (rxn01345_c0), EC 3.1.3.37, 3.1.3.11
   H2O + Sedoheptulose 1,7-bisphosphate -> Phosphate + Sedoheptulose7-phosphate  (cytosol)